A KEGG organism pathway
Organism: Pseudomonas aeruginosa YL84 (Prokaryotes > Bacteria > other Gammaproteobacteria > Pseudomonas)
Projected from a reference pathway through KEGG orthologs, so not all of it need apply to this organism.

[Reaction sequence 1]
(1) Pyruvate + Thiamin diphosphate => 2-(alpha-Hydroxyethyl)thiamine diphosphate. Pyruvate + Thiamin diphosphate <=> 2-(alpha-Hydroxyethyl)thiamine diphosphate + CO2 (R00014, EC 1.2.4.1). Catalysed by pyruvate dehydrogenase E1 component: aceE (AI22_06800).
(2) 2-(alpha-Hydroxyethyl)thiamine diphosphate + Enzyme N6-(lipoyl)lysine <=> [Dihydrolipoyllysine-residue acetyltransferase] S-acetyldihydrolipoyllysine + Thiamin diphosphate (R03270, EC 1.2.4.1). Catalysed by pyruvate dehydrogenase E1 component: aceE.
(3) [Dihydrolipoyllysine-residue acetyltransferase] S-acetyldihydrolipoyllysine => Acetyl-CoA + Enzyme N6-(dihydrolipoyl)lysine. Acetyl-CoA + Enzyme N6-(dihydrolipoyl)lysine <=> CoA + [Dihydrolipoyllysine-residue acetyltransferase] S-acetyldihydrolipoyllysine (R02569, EC 2.3.1.12). Catalysed by pyruvate dehydrogenase E2 component (dihydrolipoyllysine-residue acetyltransferase): AI22_06795, AI22_29555.
* Alternative to steps 1-3: Pyruvate => Acetyl-CoA. Pyruvate + CoA + NAD+ <=> Acetyl-CoA + CO2 + NADH + H+ (R00209, EC 1.2.1.104). Catalysed by pyruvate dehydrogenase E1 component: aceE; dihydrolipoyl dehydrogenase: AI22_15905, AI22_07750, AI22_19485; pyruvate dehydrogenase E2 component (dihydrolipoyllysine-residue acetyltransferase): AI22_06795, AI22_29555.
(4) Enzyme N6-(dihydrolipoyl)lysine <=> Enzyme N6-(lipoyl)lysine. Enzyme N6-(dihydrolipoyl)lysine + NAD+ <=> Enzyme N6-(lipoyl)lysine + NADH + H+ (R07618, EC 1.8.1.4). Catalysed by dihydrolipoyl dehydrogenase: AI22_15905, AI22_07750, AI22_19485.

[Reaction sequence 2]
(1) Octanoyl-[acp] => [Lipoyl-carrier protein E2]-N6-octanoyl-L-lysine. Octanoyl-[acp] + Lipoyl-carrier protein E2 <=> [Lipoyl-carrier protein E2]-N6-octanoyl-L-lysine + Acyl-carrier protein (R12427, EC 2.3.1.181). Catalysed by lipoyl(octanoyl) transferase: AI22_28770.
(2) [Lipoyl-carrier protein E2]-N6-octanoyl-L-lysine => Enzyme N6-(dihydrolipoyl)lysine. [Lipoyl-carrier protein E2]-N6-octanoyl-L-lysine + [Fe-S] cluster scaffold protein carrying a [4Fe-4S]2+ cluster + 2 S-Adenosyl-L-methionine + 2 Reduced [2Fe-2S] ferredoxin + 8 H+ <=> Enzyme N6-(dihydrolipoyl)lysine + [Fe-S] cluster scaffold protein + 2 Hydrogen sulfide + 4 Fe2+ + 2 L-Methionine + 2 5'-Deoxyadenosine + 2 Oxidized [2Fe-2S] ferredoxin (R12423, EC 2.8.1.8). Catalysed by lipoyl synthase: AI22_28765.
(3) From the substrate of step 1: Octanoyl-[acp] => [Glycine cleavage system H]-N6-octanoyl-L-lysine. Octanoyl-[acp] + Glycine cleavage system H <=> [Glycine cleavage system H]-N6-octanoyl-L-lysine + Acyl-carrier protein (R12428, EC 2.3.1.181). Catalysed by lipoyl(octanoyl) transferase: AI22_28770.
(4) [Glycine cleavage system H]-N6-octanoyl-L-lysine => Dihydrolipoylprotein. [Glycine cleavage system H]-N6-octanoyl-L-lysine + [Fe-S] cluster scaffold protein carrying a [4Fe-4S]2+ cluster + 2 S-Adenosyl-L-methionine + 2 Reduced [2Fe-2S] ferredoxin + 8 H+ <=> Dihydrolipoylprotein + [Fe-S] cluster scaffold protein + 2 Hydrogen sulfide + 4 Fe2+ + 2 L-Methionine + 2 5'-Deoxyadenosine + 2 Oxidized [2Fe-2S] ferredoxin (R12424, EC 2.8.1.8). Catalysed by lipoyl synthase: AI22_28765.

[Reaction sequence 3]
(1) Glycine + Lipoylprotein <=> [Protein]-S8-aminomethyldihydrolipoyllysine + CO2 (R03425, EC 1.4.4.2). Catalysed by glycine cleavage system P protein (glycine dehydrogenase): AI22_20520, AI22_05790.
(2) [Protein]-S8-aminomethyldihydrolipoyllysine + Tetrahydrofolate <=> Dihydrolipoylprotein + 5,10-Methylenetetrahydrofolate + Ammonia (R04125, EC 2.1.2.10). Catalysed by glycine cleavage system T protein (aminomethyltransferase): gcvT (AI22_20505), gcvT (AI22_05780).
(3) Dihydrolipoylprotein <=> Lipoylprotein. Dihydrolipoylprotein + NAD+ <=> Lipoylprotein + NADH + H+ (R03815, EC 1.8.1.4). Catalysed by dihydrolipoyl dehydrogenase: AI22_15905, AI22_07750, AI22_19485.
(4) From the substrate of step 2: Glycine + Tetrahydrofolate => Ammonia + 5,10-Methylenetetrahydrofolate. Glycine + Tetrahydrofolate + NAD+ <=> 5,10-Methylenetetrahydrofolate + Ammonia + CO2 + NADH + H+ (R01221, EC 1.4.1.27). Catalysed by glycine cleavage system P protein (glycine dehydrogenase): AI22_20520, AI22_05790; dihydrolipoyl dehydrogenase: AI22_15905, AI22_07750, AI22_19485; glycine cleavage system T protein (aminomethyltransferase): gcvT; glycine cleavage system H protein: AI22_20525, AI22_05785, AI22_07935.

[Further reactions]
* Links Enzyme N6-(dihydrolipoyl)lysine + 2-Methylpropanoyl-CoA and [Dihydrolipoyllysine-residue (2-methylpropanoyl)transferase] S-(2-methylpropanoyl)dihydrolipoyllysine. 2-Methylpropanoyl-CoA + Enzyme N6-(dihydrolipoyl)lysine <=> CoA + [Dihydrolipoyllysine-residue (2-methylpropanoyl)transferase] S-(2-methylpropanoyl)dihydrolipoyllysine (R02662, EC 2.3.1.168). Catalysed by 2-oxoisovalerate dehydrogenase E2 component (dihydrolipoyl transacylase): AI22_19480, AI22_25655.
* Links Enzyme N6-(dihydrolipoyl)lysine + (S)-2-Methylbutanoyl-CoA and [Dihydrolipoyllysine-residue (2-methylpropanoyl)transferase] S-(2-methylbutanoyl)dihydrolipoyllysine. (S)-2-Methylbutanoyl-CoA + Enzyme N6-(dihydrolipoyl)lysine <=> CoA + [Dihydrolipoyllysine-residue (2-methylpropanoyl)transferase] S-(2-methylbutanoyl)dihydrolipoyllysine (R03174, EC 2.3.1.168). Catalysed by 2-oxoisovalerate dehydrogenase E2 component (dihydrolipoyl transacylase): AI22_19480, AI22_25655.
* Links Enzyme N6-(dihydrolipoyl)lysine + 3-Methylbutanoyl-CoA and [Dihydrolipoyllysine-residue (2-methylpropanoyl)transferase] S-(3-methylbutanoyl)dihydrolipoyllysine. 3-Methylbutanoyl-CoA + Enzyme N6-(dihydrolipoyl)lysine <=> CoA + [Dihydrolipoyllysine-residue (2-methylpropanoyl)transferase] S-(3-methylbutanoyl)dihydrolipoyllysine (R04097, EC 2.3.1.168). Catalysed by 2-oxoisovalerate dehydrogenase E2 component (dihydrolipoyl transacylase): AI22_19480, AI22_25655.
* 2-Oxoglutarate + Thiamin diphosphate => 3-Carboxy-1-hydroxypropyl-ThPP. 2-Oxoglutarate + Thiamin diphosphate <=> 3-Carboxy-1-hydroxypropyl-ThPP + CO2 (R00621, EC 1.2.4.2). Catalysed by 2-oxoglutarate dehydrogenase E1 component: AI22_15895.
* 3-Carboxy-1-hydroxypropyl-ThPP + Enzyme N6-(lipoyl)lysine <=> [Dihydrolipoyllysine-residue succinyltransferase] S-succinyldihydrolipoyllysine + Thiamin diphosphate (R03316, EC 1.2.4.2). Catalysed by 2-oxoglutarate dehydrogenase E1 component: AI22_15895.
* Links Thiamin diphosphate + 3-Methyl-2-oxobutanoic acid and 2-Methyl-1-hydroxypropyl-ThPP. 3-Methyl-2-oxobutanoic acid + Thiamin diphosphate <=> 2-Methyl-1-hydroxypropyl-ThPP + CO2 (R07599, EC 1.2.4.4). Catalysed by 2-oxoisovalerate dehydrogenase E1 component subunit alpha: AI22_19470, AI22_25665; 2-oxoisovalerate dehydrogenase E1 component subunit beta: AI22_19475, AI22_25660.
* Links 2-Methyl-1-hydroxypropyl-ThPP + Enzyme N6-(lipoyl)lysine and Thiamin diphosphate + [Dihydrolipoyllysine-residue (2-methylpropanoyl)transferase] S-(2-methylpropanoyl)dihydrolipoyllysine. 2-Methyl-1-hydroxypropyl-ThPP + Enzyme N6-(lipoyl)lysine <=> [Dihydrolipoyllysine-residue (2-methylpropanoyl)transferase] S-(2-methylpropanoyl)dihydrolipoyllysine + Thiamin diphosphate (R07600, EC 1.2.4.4). Catalysed by 2-oxoisovalerate dehydrogenase E1 component subunit alpha: AI22_19470, AI22_25665; 2-oxoisovalerate dehydrogenase E1 component subunit beta: AI22_19475, AI22_25660.
* Links Thiamin diphosphate + 4-Methyl-2-oxopentanoate and 3-Methyl-1-hydroxybutyl-ThPP. 4-Methyl-2-oxopentanoate + Thiamin diphosphate <=> 3-Methyl-1-hydroxybutyl-ThPP + CO2 (R07601, EC 1.2.4.4). Catalysed by 2-oxoisovalerate dehydrogenase E1 component subunit alpha: AI22_19470, AI22_25665; 2-oxoisovalerate dehydrogenase E1 component subunit beta: AI22_19475, AI22_25660.
* Links 3-Methyl-1-hydroxybutyl-ThPP + Enzyme N6-(lipoyl)lysine and Thiamin diphosphate + [Dihydrolipoyllysine-residue (2-methylpropanoyl)transferase] S-(3-methylbutanoyl)dihydrolipoyllysine. 3-Methyl-1-hydroxybutyl-ThPP + Enzyme N6-(lipoyl)lysine <=> [Dihydrolipoyllysine-residue (2-methylpropanoyl)transferase] S-(3-methylbutanoyl)dihydrolipoyllysine + Thiamin diphosphate (R07602, EC 1.2.4.4). Catalysed by 2-oxoisovalerate dehydrogenase E1 component subunit alpha: AI22_19470, AI22_25665; 2-oxoisovalerate dehydrogenase E1 component subunit beta: AI22_19475, AI22_25660.
* Links Thiamin diphosphate + (S)-3-Methyl-2-oxopentanoic acid and 2-Methyl-1-hydroxybutyl-ThPP. (S)-3-Methyl-2-oxopentanoic acid + Thiamin diphosphate <=> 2-Methyl-1-hydroxybutyl-ThPP + CO2 (R07603, EC 1.2.4.4). Catalysed by 2-oxoisovalerate dehydrogenase E1 component subunit alpha: AI22_19470, AI22_25665; 2-oxoisovalerate dehydrogenase E1 component subunit beta: AI22_19475, AI22_25660.
* Links 2-Methyl-1-hydroxybutyl-ThPP + Enzyme N6-(lipoyl)lysine and Thiamin diphosphate + [Dihydrolipoyllysine-residue (2-methylpropanoyl)transferase] S-(2-methylbutanoyl)dihydrolipoyllysine. 2-Methyl-1-hydroxybutyl-ThPP + Enzyme N6-(lipoyl)lysine <=> [Dihydrolipoyllysine-residue (2-methylpropanoyl)transferase] S-(2-methylbutanoyl)dihydrolipoyllysine + Thiamin diphosphate (R07604, EC 1.2.4.4). Catalysed by 2-oxoisovalerate dehydrogenase E1 component subunit alpha: AI22_19470, AI22_25665; 2-oxoisovalerate dehydrogenase E1 component subunit beta: AI22_19475, AI22_25660.
* [Dihydrolipoyllysine-residue succinyltransferase] S-glutaryldihydrolipoyllysine => Enzyme N6-(dihydrolipoyl)lysine + Glutaryl-CoA. Glutaryl-CoA + Enzyme N6-(dihydrolipoyl)lysine <=> CoA + [Dihydrolipoyllysine-residue succinyltransferase] S-glutaryldihydrolipoyllysine (R02571, EC 2.3.1.61). Catalysed by 2-oxoglutarate dehydrogenase E2 component (dihydrolipoamide succinyltransferase): AI22_15900.
* [Dihydrolipoyllysine-residue succinyltransferase] S-succinyldihydrolipoyllysine => Succinyl-CoA + Enzyme N6-(dihydrolipoyl)lysine. Succinyl-CoA + Enzyme N6-(dihydrolipoyl)lysine <=> CoA + [Dihydrolipoyllysine-residue succinyltransferase] S-succinyldihydrolipoyllysine (R02570, EC 2.3.1.61). Catalysed by 2-oxoglutarate dehydrogenase E2 component (dihydrolipoamide succinyltransferase): AI22_15900.

Name of this pathway: Lipoic acid metabolism - Pseudomonas aeruginosa YL84
KEGG pathway paeg00785
Class: Metabolism > Metabolism of cofactors and vitamins

[Modules complete in this genome]
* Glycine cleavage system (M00621)
* Pyruvate oxidation, pyruvate => acetyl-CoA (M00307)
* Lipoic acid biosynthesis, plants and bacteria, octanoyl-ACP => dihydrolipoyl-E2/H (M00881)
